AGORA2 Staphylococcus epidermidis NIH06004: Fatty acid synthesis
Organism: Staphylococcus epidermidis NIH06004
120 reactions and 13 genes.

1. 2-methylpropionyl-ACPmalonyl-[acyl-carrier-protein] C-acyltransferase (decarboxylating) (3OAS2M3), EC 2.3.1.41
   2-methylpropionyl-ACP,isobutyryl-ACP + H+ + Malonyl-[acyl-carrier protein] -> 4-methyl-3-oxo-pentanoyl-ACP + acyl carrier protein + CO2  (cytosol)
   Genes: HMPREF1389_RS06255 and HMPREF1389_RS06260

2. 4-methyl-3-oxo-pentanoyl-ACPNADP+ oxidoreductase (3OAR4M5), EC 1.1.1.100
   4-methyl-3-oxo-pentanoyl-ACP + H+ + NADPH <-> 4-methyl-3-hydroxy-pentanoyl-ACP + NADP+  (cytosol)
   Genes: HMPREF1389_RS04625 or HMPREF1389_RS07665

3. 3-methylbutanoyl-ACPmalonyl-[acyl-carrier-protein] C-acyltransferase (decarboxylating) (3OAS3M4), EC 2.3.1.41
   3-methylbutanoyl-ACP,isovaleryl-ACP + H+ + Malonyl-[acyl-carrier protein] -> 5-methyl-3-oxo-hexanoyl-ACP + acyl carrier protein + CO2  (cytosol)
   Genes: HMPREF1389_RS06255 and HMPREF1389_RS06260

4. 5-methyl-3-oxo-hexanoyl-ACPNADP+ oxidoreductase (3OAR5M6), EC 1.1.1.100
   5-methyl-3-oxo-hexanoyl-ACP + H+ + NADPH <-> 5-methyl-3-hydroxy-hexanoyl-ACP + NADP+  (cytosol)
   Genes: HMPREF1389_RS04625 or HMPREF1389_RS07665

5. 5-methyl-3-hydroxy-hexanoyl-ACP hydro-lyase (3HAD5M6), EC 4.2.1.59
   5-methyl-3-hydroxy-hexanoyl-ACP -> 5-methyl-trans-hex-2-enoyl-ACP + H2O  (cytosol)

6. 5-methyl-trans-hex-2-enoyl-ACPNAD+ oxidoreductase (A-specific) (EAR5M6x), EC 1.3.1.9
   5-methyl-trans-hex-2-enoyl-ACP + H+ + NADH -> 5-methyl-hexanoyl-ACP + NAD+  (cytosol)
   Genes: HMPREF1389_RS06405

7. 5-methyl-hexanoyl-ACPmalonyl-[acyl-carrier-protein] C-acyltransferase (decarboxylating) (3OAS5M6), EC 2.3.1.41
   5-methyl-hexanoyl-ACP + H+ + Malonyl-[acyl-carrier protein] -> 7-methyl-3-oxo-octanoyl-ACP + acyl carrier protein + CO2  (cytosol)
   Genes: HMPREF1389_RS06260 and HMPREF1389_RS06255

8. 7-methyl-3-oxo-octanoyl-ACPNADP+ oxidoreductase (3OAR7M8), EC 1.1.1.100
   7-methyl-3-oxo-octanoyl-ACP + H+ + NADPH <-> 7-methyl-3-hydroxy-octanoyl-ACP + NADP+  (cytosol)
   Genes: HMPREF1389_RS04625 or HMPREF1389_RS07665

9. 7-methyl-3-hydroxy-octanoyl-ACP hydro-lyase (3HAD7M8), EC 4.2.1.59
   7-methyl-3-hydroxy-octanoyl-ACP -> 7-methyl-trans-oct-2-enoyl-ACP + H2O  (cytosol)

10. 7-methyl-trans-oct-2-enoyl-ACPNAD+ oxidoreductase (A-specific) (EAR7M8x), EC 1.3.1.9
   7-methyl-trans-oct-2-enoyl-ACP + H+ + NADH -> 7-methyl-octanoyl-ACP + NAD+  (cytosol)
   Genes: HMPREF1389_RS06405

11. 7-methyl-octanoyl-ACPmalonyl-[acyl-carrier-protein] C-acyltransferase (decarboxylating) (3OAS7M8), EC 2.3.1.41
   7-methyl-octanoyl-ACP + H+ + Malonyl-[acyl-carrier protein] -> 9-methyl-3-oxo-decanoyl-ACP + acyl carrier protein + CO2  (cytosol)
   Genes: HMPREF1389_RS06255 and HMPREF1389_RS06260

12. 9-methyl-3-oxo-decanoyl-ACPNADP+ oxidoreductase (3OAR9M10), EC 1.1.1.100
   9-methyl-3-oxo-decanoyl-ACP + H+ + NADPH <-> 9-methyl-3-hydroxy-decanoyl-ACP + NADP+  (cytosol)
   Genes: HMPREF1389_RS04625 or HMPREF1389_RS07665

13. 9-methyl-3-hydroxy-decanoyl-ACP hydro-lyase (3HAD9M10), EC 4.2.1.59
   9-methyl-3-hydroxy-decanoyl-ACP -> 9-methyl-trans-dec-2-enoyl-ACP + H2O  (cytosol)

14. 9-methyl-trans-dec-2-enoyl-ACPNAD+ oxidoreductase (A-specific) (EAR9M10x), EC 1.3.1.9
   9-methyl-trans-dec-2-enoyl-ACP + H+ + NADH -> 9-methyl-decanoyl-ACP + NAD+  (cytosol)
   Genes: HMPREF1389_RS06405

15. 9-methyl-decanoyl-ACPmalonyl-[acyl-carrier-protein] C-acyltransferase (decarboxylating) (3OAS9M10), EC 2.3.1.41
   9-methyl-decanoyl-ACP + H+ + Malonyl-[acyl-carrier protein] -> 11-methyl-3-oxo-dodecanoyl-ACP + acyl carrier protein + CO2  (cytosol)
   Genes: HMPREF1389_RS06260 and HMPREF1389_RS06255

16. 11-methyl-3-oxo-dodecanoyl-ACPNADP+ oxidoreductase (3OAR11M12), EC 1.1.1.100
   11-methyl-3-oxo-dodecanoyl-ACP + H+ + NADPH <-> 11-methyl-3-hydroxy-dodecanoyl-ACP + NADP+  (cytosol)
   Genes: HMPREF1389_RS07665 or HMPREF1389_RS04625

17. 11-methyl-3-hydroxy-dodecanoyl-ACP hydro-lyase (3HAD11M12), EC 4.2.1.59
   11-methyl-3-hydroxy-dodecanoyl-ACP -> 11-methyl-trans-dodec-2-enoyl-ACP + H2O  (cytosol)

18. 11-methyl-trans-dodec-2-enoyl-ACPNAD+ oxidoreductase (A-specific) (EAR11M12x), EC 1.3.1.9
   11-methyl-trans-dodec-2-enoyl-ACP + H+ + NADH -> 11-methyl-dodecanoyl-ACP + NAD+  (cytosol)
   Genes: HMPREF1389_RS06405

19. 11-methyl-dodecanoyl-ACPmalonyl-[acyl-carrier-protein] C-acyltransferase (decarboxylating) (3OAS11M12), EC 2.3.1.41
   11-methyl-dodecanoyl-ACP + H+ + Malonyl-[acyl-carrier protein] -> 13-methyl-3-oxo-tetra-decanoyl-ACP + acyl carrier protein + CO2  (cytosol)
   Genes: HMPREF1389_RS06255 and HMPREF1389_RS06260

20. 13-methyl-3-oxo-tetra-decanoyl-ACPNADP+ oxidoreductase (3OAR13M14), EC 1.1.1.100
   13-methyl-3-oxo-tetra-decanoyl-ACP + H+ + NADPH <-> 13-methyl-3-hydroxy-tetra-decanoyl-ACP + NADP+  (cytosol)
   Genes: HMPREF1389_RS04625 or HMPREF1389_RS07665

21. 13-methyl-3-hydroxy-tetra-decanoyl-ACP hydro-lyase (3HAD13M14), EC 4.2.1.59
   13-methyl-3-hydroxy-tetra-decanoyl-ACP -> 13-methyl-trans-tetra-dec-2-enoyl-ACP + H2O  (cytosol)

22. 13-methyl-trans-tetra-dec-2-enoyl-ACPNAD+ oxidoreductase (A-specific) (EAR13M14x), EC 1.3.1.9
   13-methyl-trans-tetra-dec-2-enoyl-ACP + H+ + NADH -> 13-methyl-tetra-decanoyl-ACP + NAD+  (cytosol)
   Genes: HMPREF1389_RS06405

23. 13-methyl-tetra-decanoyl-ACPmalonyl-[acyl-carrier-protein] C-acyltransferase (decarboxylating) (3OAS13M14), EC 2.3.1.41
   13-methyl-tetra-decanoyl-ACP + H+ + Malonyl-[acyl-carrier protein] -> 15-methyl-3-oxo-hexa-decanoyl-ACP + acyl carrier protein + CO2  (cytosol)
   Genes: HMPREF1389_RS06255 and HMPREF1389_RS06260

24. 15-methyl-3-oxo-hexa-decanoyl-ACPNADP+ oxidoreductase (3OAR15M16), EC 1.1.1.100
   15-methyl-3-oxo-hexa-decanoyl-ACP + H+ + NADPH <-> 15-methyl-3-hydroxy-hexa-decanoyl-ACP + NADP+  (cytosol)
   Genes: HMPREF1389_RS07665 or HMPREF1389_RS04625

25. 15-methyl-3-hydroxy-hexa-decanoyl-ACP hydro-lyase (3HAD15M16), EC 4.2.1.59
   15-methyl-3-hydroxy-hexa-decanoyl-ACP -> 15-methyl-trans-hexa-dec-2-enoyl-ACP + H2O  (cytosol)

26. 15-methyl-trans-hexa-dec-2-enoyl-ACPNAD+ oxidoreductase (A-specific) (EAR15M16x), EC 1.3.1.9
   15-methyl-trans-hexa-dec-2-enoyl-ACP + H+ + NADH -> 15-methyl-hexa-decanoyl-ACP + NAD+  (cytosol)
   Genes: HMPREF1389_RS06405

27. 4-methyl-3-oxo-hexanoyl-ACPmalonyl-[acyl-carrier-protein] C-acyltransferase (decarboxylating) (3OAS4M3O6), EC 2.3.1.41
   2-methylbutanoyl-ACP,2-methylbutyryl-ACP + H+ + Malonyl-[acyl-carrier protein] -> 4-methyl-3-oxo-hexanoyl-ACP + acyl carrier protein + CO2  (cytosol)
   Genes: HMPREF1389_RS06255 and HMPREF1389_RS06260

28. 4-methyl-3-oxo-hexanoyl-ACPNADP+ oxidoreductase (3OAR4M6), EC 1.1.1.100
   4-methyl-3-oxo-hexanoyl-ACP + H+ + NADPH <-> 4-methyl-3-hydroxy-hexanoyl-ACP + NADP+  (cytosol)
   Genes: HMPREF1389_RS07665 or HMPREF1389_RS04625

29. 4-methyl-3-hydroxy-hexanoyl-ACP hydro-lyase (3HAD4M6), EC 4.2.1.59
   4-methyl-3-hydroxy-hexanoyl-ACP -> 4-methyl-trans-hex-2-enoyl-ACP + H2O  (cytosol)

30. 4-methyl-trans-hex-2-enoyl-ACPNAD+ oxidoreductase (A-specific) (EAR4M6x), EC 1.3.1.9
   4-methyl-trans-hex-2-enoyl-ACP + H+ + NADH -> 4-methyl-hexanoyl-ACP + NAD+  (cytosol)
   Genes: HMPREF1389_RS06405

31. 4-methyl-hexanoyl-ACPmalonyl-[acyl-carrier-protein] C-acyltransferase (decarboxylating) (3OAS4M6), EC 2.3.1.41
   4-methyl-hexanoyl-ACP + H+ + Malonyl-[acyl-carrier protein] -> 6-methyl-3-oxo-octanoyl-ACP + acyl carrier protein + CO2  (cytosol)
   Genes: HMPREF1389_RS06260 and HMPREF1389_RS06255

32. 6-methyl-3-oxo-octanoyl-ACPNADP+ oxidoreductase (3OAR6M8), EC 1.1.1.100
   6-methyl-3-oxo-octanoyl-ACP + H+ + NADPH <-> 6-methyl-3-hydroxy-octanoyl-ACP + NADP+  (cytosol)
   Genes: HMPREF1389_RS04625 or HMPREF1389_RS07665

33. 6-methyl-3-hydroxy-octanoyl-ACP hydro-lyase (3HAD6M8), EC 4.2.1.59
   6-methyl-3-hydroxy-octanoyl-ACP -> 6-methyl-trans-oct-2-enoyl-ACP + H2O  (cytosol)

34. 6-methyl-trans-oct-2-enoyl-ACPNAD+ oxidoreductase (A-specific) (EAR6M8x), EC 1.3.1.9
   6-methyl-trans-oct-2-enoyl-ACP + H+ + NADH -> 6-methyl-octanoyl-ACP + NAD+  (cytosol)
   Genes: HMPREF1389_RS06405

35. 6-methyl-octanoyl-ACPmalonyl-[acyl-carrier-protein] C-acyltransferase (decarboxylating) (3OAS6M8), EC 2.3.1.41
   6-methyl-octanoyl-ACP + H+ + Malonyl-[acyl-carrier protein] -> 8-methyl-3-oxo-decanoyl-ACP + acyl carrier protein + CO2  (cytosol)
   Genes: HMPREF1389_RS06255 and HMPREF1389_RS06260

36. 8-methyl-3-oxo-decanoyl-ACPNADP+ oxidoreductase (3OAR8M10), EC 1.1.1.100
   8-methyl-3-oxo-decanoyl-ACP + H+ + NADPH <-> 8-methyl-3-hydroxy-decanoyl-ACP + NADP+  (cytosol)
   Genes: HMPREF1389_RS07665 or HMPREF1389_RS04625

37. 8-methyl-3-hydroxy-decanoyl-ACP hydro-lyase (3HAD8M10), EC 4.2.1.59
   8-methyl-3-hydroxy-decanoyl-ACP -> 8-methyl-trans-dec-2-enoyl-ACP + H2O  (cytosol)

38. 8-methyl-trans-dec-2-enoyl-ACPNAD+ oxidoreductase (A-specific) (EAR8M10x), EC 1.3.1.9
   8-methyl-trans-dec-2-enoyl-ACP + H+ + NADH -> 8-methyl-decanoyl-ACP + NAD+  (cytosol)
   Genes: HMPREF1389_RS06405

39. 8-methyl-decanoyl-ACPmalonyl-[acyl-carrier-protein] C-acyltransferase (decarboxylating) (3OAS8M10), EC 2.3.1.41
   8-methyl-decanoyl-ACP + H+ + Malonyl-[acyl-carrier protein] -> 10-methyl-3-oxo-dodecanoyl-ACP + acyl carrier protein + CO2  (cytosol)
   Genes: HMPREF1389_RS06255 and HMPREF1389_RS06260

40. 10-methyl-3-oxo-dodecanoyl-ACPNADP+ oxidoreductase (3OAR10M12), EC 1.1.1.100
   10-methyl-3-oxo-dodecanoyl-ACP + H+ + NADPH <-> 10-methyl-3-hydroxy-dodecanoyl-ACP + NADP+  (cytosol)
   Genes: HMPREF1389_RS04625 or HMPREF1389_RS07665

41. 10-methyl-3-hydroxy-dodecanoyl-ACP hydro-lyase (3HAD10M12), EC 4.2.1.59
   10-methyl-3-hydroxy-dodecanoyl-ACP -> 10-methyl-trans-dodec-2-enoyl-ACP + H2O  (cytosol)

42. 10-methyl-trans-dodec-2-enoyl-ACPNAD+ oxidoreductase (A-specific) (EAR10M12x), EC 1.3.1.9
   10-methyl-trans-dodec-2-enoyl-ACP + H+ + NADH -> 10-methyl-dodecanoyl-ACP + NAD+  (cytosol)
   Genes: HMPREF1389_RS06405

43. 10-methyl-dodecanoyl-ACPmalonyl-[acyl-carrier-protein] C-acyltransferase (decarboxylating) (3OAS10M12), EC 2.3.1.41
   10-methyl-dodecanoyl-ACP + H+ + Malonyl-[acyl-carrier protein] -> 12-methyl-3-oxo-tetra-decanoyl-ACP + acyl carrier protein + CO2  (cytosol)
   Genes: HMPREF1389_RS06255 and HMPREF1389_RS06260

44. 12-methyl-3-oxo-tetra-decanoyl-ACPNADP+ oxidoreductase (3OAR12M14), EC 1.1.1.100
   12-methyl-3-oxo-tetra-decanoyl-ACP + H+ + NADPH <-> 12-methyl-3-hydroxy-tetra-decanoyl-ACP + NADP+  (cytosol)
   Genes: HMPREF1389_RS07665 or HMPREF1389_RS04625

45. 12-methyl-3-hydroxy-tetra-decanoyl-ACP hydro-lyase (3HAD12M14), EC 4.2.1.59
   12-methyl-3-hydroxy-tetra-decanoyl-ACP -> 12-methyl-trans-tetra-dec-2-enoyl-ACP + H2O  (cytosol)

46. 12-methyl-trans-tetra-dec-2-enoyl-ACPNAD+ oxidoreductase (A-specific) (EAR12M14x), EC 1.3.1.9
   12-methyl-trans-tetra-dec-2-enoyl-ACP + H+ + NADH -> 12-methyl-tetra-decanoyl-ACP + NAD+  (cytosol)
   Genes: HMPREF1389_RS06405

47. 12-methyl-tetra-decanoyl-ACPmalonyl-[acyl-carrier-protein] C-acyltransferase (decarboxylating) (3OAS12M14), EC 2.3.1.41
   12-methyl-tetra-decanoyl-ACP + H+ + Malonyl-[acyl-carrier protein] -> 14-methyl-3-oxo-hexa-decanoyl-ACP + acyl carrier protein + CO2  (cytosol)
   Genes: HMPREF1389_RS06255 and HMPREF1389_RS06260

48. 14-methyl-3-oxo-hexa-decanoyl-ACPNADP+ oxidoreductase (3OAR14M16), EC 1.1.1.100
   14-methyl-3-oxo-hexa-decanoyl-ACP + H+ + NADPH <-> 14-methyl-3-hydroxy-hexa-decanoyl-ACP + NADP+  (cytosol)
   Genes: HMPREF1389_RS04625 or HMPREF1389_RS07665

49. 14-methyl-3-hydroxy-hexa-decanoyl-ACP hydro-lyase (3HAD14M16), EC 4.2.1.59
   14-methyl-3-hydroxy-hexa-decanoyl-ACP -> 14-methyl-trans-hexa-dec-2-enoyl-ACP + H2O  (cytosol)

50. 14-methyl-trans-hexa-dec-2-enoyl-ACPNAD+ oxidoreductase (A-specific) (EAR14M16x), EC 1.3.1.9
   14-methyl-trans-hexa-dec-2-enoyl-ACP + H+ + NADH -> 14-methyl-hexa-decanoyl-ACP + NAD+  (cytosol)
   Genes: HMPREF1389_RS06405

51. 10-methyl-trans-undec-2-enoyl-ACPNAD+ oxidoreductase (A-specific) (EAR10M11x), EC 1.3.1.9
   10-methyl-trans-undec-2-enoyl-ACP + H+ + NADH -> 10-methyl-undecanoyl-ACP + NAD+  (cytosol)
   Genes: HMPREF1389_RS06405

52. 10-methyl-undecanoyl-ACPmalonyl-[acyl-carrier-protein] C-acyltransferase (decarboxylating) (3OAS10M11), EC 2.3.1.41
   10-methyl-undecanoyl-ACP + H+ + Malonyl-[acyl-carrier protein] -> 12-methyl-3-oxo-tridecanoyl-ACP + acyl carrier protein + CO2  (cytosol)
   Genes: HMPREF1389_RS06260 and HMPREF1389_RS06255

53. 12-methyl-3-oxo-tridecanoyl-ACPNADP+ oxidoreductase (3OAR12M13), EC 1.1.1.100
   12-methyl-3-oxo-tridecanoyl-ACP + H+ + NADPH <-> 12-methyl-3-hydroxy-tridecanoyl-ACP + NADP+  (cytosol)
   Genes: HMPREF1389_RS04625 or HMPREF1389_RS07665

54. 12-methyl-trans-tridec-2-enoyl-ACPNAD+ oxidoreductase (A-specific) (EAR12M13x), EC 1.3.1.9
   12-methyl-trans-tridec-2-enoyl-ACP + H+ + NADH -> 12-methyl-tridecanoyl-ACP + NAD+  (cytosol)
   Genes: HMPREF1389_RS06405

55. 12-methyl-tridecanoyl-ACPmalonyl-[acyl-carrier-protein] C-acyltransferase (decarboxylating) (3OAS12M13), EC 2.3.1.41
   12-methyl-tridecanoyl-ACP + H+ + Malonyl-[acyl-carrier protein] -> 14-methyl-3-oxo-pentadecanoyl-ACP + acyl carrier protein + CO2  (cytosol)
   Genes: HMPREF1389_RS06255 and HMPREF1389_RS06260

56. 14-methyl-3-oxo-pentadecanoyl-ACPNADP+ oxidoreductase (3OAR14M15), EC 1.1.1.100
   14-methyl-3-oxo-pentadecanoyl-ACP + H+ + NADPH <-> 14-methyl-3-hydroxy-pentadecanoyl-ACP + NADP+  (cytosol)
   Genes: HMPREF1389_RS07665 or HMPREF1389_RS04625

57. 14-methyl-trans-pentadec-2-enoyl-ACPNAD+ oxidoreductase (A-specific) (EAR14M15x), EC 1.3.1.9
   14-methyl-trans-pentadec-2-enoyl-ACP + H+ + NADH -> 14-methyl-pentadecanoyl-ACP + NAD+  (cytosol)
   Genes: HMPREF1389_RS06405

58. 4-methyl-trans-pent-2-enoyl-ACPNAD+ oxidoreductase (A-specific) (EAR4M5x), EC 1.3.1.9
   4-methyl-trans-pent-2-enoyl-ACP + H+ + NADH -> 4-methyl-pentanoyl-ACP + NAD+  (cytosol)
   Genes: HMPREF1389_RS06405

59. 4-methyl-pentanoyl-ACPmalonyl-[acyl-carrier-protein] C-acyltransferase (decarboxylating) (3OAS4M5), EC 2.3.1.41
   4-methyl-pentanoyl-ACP + H+ + Malonyl-[acyl-carrier protein] -> 6-methyl-3-oxo-heptanoyl-ACP + acyl carrier protein + CO2  (cytosol)
   Genes: HMPREF1389_RS06260 and HMPREF1389_RS06255

60. 6-methyl-3-oxo-heptanoyl-ACPNADP+ oxidoreductase (3OAR6M7), EC 1.1.1.100
   6-methyl-3-oxo-heptanoyl-ACP + H+ + NADPH <-> 6-methyl-3-hydroxy-heptanoyl-ACP + NADP+  (cytosol)
   Genes: HMPREF1389_RS07665 or HMPREF1389_RS04625

61. 6-methyl-trans-hept-2-enoyl-ACPNAD+ oxidoreductase (A-specific) (EAR6M7x), EC 1.3.1.9
   6-methyl-trans-hept-2-enoyl-ACP + H+ + NADH -> 6-methyl-heptanoyl-ACP + NAD+  (cytosol)
   Genes: HMPREF1389_RS06405

62. 6-methyl-heptanoyl-ACPmalonyl-[acyl-carrier-protein] C-acyltransferase (decarboxylating) (3OAS6M7), EC 2.3.1.41
   6-methyl-heptanoyl-ACP + H+ + Malonyl-[acyl-carrier protein] -> 8-methyl-3-oxo-nonanoyl-ACP + acyl carrier protein + CO2  (cytosol)
   Genes: HMPREF1389_RS06255 and HMPREF1389_RS06260

63. 8-methyl-3-oxo-nonanoyl-ACPNADP+ oxidoreductase (3OAR8M9), EC 1.1.1.100
   8-methyl-3-oxo-nonanoyl-ACP + H+ + NADPH <-> 8-methyl-3-hydroxy-nonanoyl-ACP + NADP+  (cytosol)
   Genes: HMPREF1389_RS07665 or HMPREF1389_RS04625

64. 8-methyl-trans-non-2-enoyl-ACPNAD+ oxidoreductase (A-specific) (EAR8M9x), EC 1.3.1.9
   8-methyl-trans-non-2-enoyl-ACP + H+ + NADH -> 8-methyl-nonanoyl-ACP + NAD+  (cytosol)
   Genes: HMPREF1389_RS06405

65. 8-methyl-nonanoyl-ACPmalonyl-[acyl-carrier-protein] C-acyltransferase (decarboxylating) (3OAS8M9), EC 2.3.1.41
   8-methyl-nonanoyl-ACP + H+ + Malonyl-[acyl-carrier protein] -> 10-methyl-3-oxo-undecanoyl-ACP + acyl carrier protein + CO2  (cytosol)
   Genes: HMPREF1389_RS06255 and HMPREF1389_RS06260

66. 10-methyl-3-oxo-undecanoyl-ACPNADP+ oxidoreductase (3OAR10M11), EC 1.1.1.100
   10-methyl-3-oxo-undecanoyl-ACP + H+ + NADPH <-> 10-methyl-3-hydroxy-undecanoyl-ACP + NADP+  (cytosol)
   Genes: HMPREF1389_RS07665 or HMPREF1389_RS04625

67. 3-hydroxyacyl-CoA ((R)-3-hydroxybutanoyl-CoA) (ECOAH1R), EC 4.2.1.55
   (R)-3-hydroxybutanoyl-CoA(4-) <-> crotonoyl-CoA(4-) + H2O  (cytosol)
   Genes: HMPREF1389_RS09590

68. Fatty-Acid- Coenzyme A Ligase (Tetradecanoate) (FACOAL140i), EC 6.2.1.3
   ATP + CoA + tetradecanoate (n-C14:0) -> AMP + Diphosphate + Tetradecanoyl-CoA (n-C14:0CoA)  (cytosol)
   Genes: HMPREF1389_RS04715 or EQW00_RS10915 or HMPREF1389_RS09695

69. C160 Fatty Acid Activation (FACOAL160i), EC 6.2.1.3
   ATP + CoA + Hexadecanoate (n-C16:0) -> AMP + Palmitoyl-CoA (n-C16:0CoA) + Diphosphate  (cytosol)
   Genes: HMPREF1389_RS09695 or EQW00_RS10915 or HMPREF1389_RS04715

70. Fatty-Acid- Coenzyme A Ligase (Hexadecenoate) (FACOAL161)
   ATP + CoA + Hexadecenoate (n-C16:1) <-> AMP + Hexadecenoyl-CoA (n-C16:1CoA) + Diphosphate  (cytosol)
   Genes: HMPREF1389_RS04715 or HMPREF1389_RS09695 or EQW00_RS10915

71. C180 Fatty Acid Activation (FACOAL180i), EC 6.2.1.3
   ATP + CoA + octadecanoate (n-C18:0) -> AMP + Diphosphate + Stearoyl-CoA (n-C18:0CoA)  (cytosol)
   Genes: EQW00_RS10915 or HMPREF1389_RS09695 or HMPREF1389_RS04715

72. C181 Fatty Acid Activation (FACOAL181i), EC 6.2.1.3
   ATP + CoA + octadecenoate (n-C18:1) -> AMP + Octadecenoyl-CoA (n-C18:1CoA) + Diphosphate  (cytosol)
   Genes: HMPREF1389_RS04715 or HMPREF1389_RS09695 or EQW00_RS10915

73. fatty-acid--CoA ligase (ANTEISO15) (FACOALAI15), EC 6.2.1.3
   ATP + CoA + Fatty acid (Anteiso-C15:0) <-> fa4coa,Anteiso-C15:0 CoA Anteisopentadecanoyl-CoA + AMP + Diphosphate  (cytosol)
   Genes: EQW00_RS10915 or HMPREF1389_RS09695 or HMPREF1389_RS04715

74. fatty-acid--CoA ligase (ANTEISO17) (FACOALAI17), EC 6.2.1.3
   ATP + CoA + Fatty acid (Anteiso-C17:0) <-> fa12coa,Anteiso-C17:0 CoA Anteisoheptadecanoyl-CoA + AMP + Diphosphate  (cytosol)
   Genes: HMPREF1389_RS04715 or EQW00_RS10915 or HMPREF1389_RS09695

75. fatty-acid--CoA ligase (ISO14) (FACOALI14), EC 6.2.1.3
   ATP + CoA + Fatty acid (Iso-C14:0) <-> AMP + fa1coa,Iso-C14:0 CoA Isotetradecanoyl-CoA + Diphosphate  (cytosol)
   Genes: HMPREF1389_RS04715 or EQW00_RS10915 or HMPREF1389_RS09695

76. fatty-acid--CoA ligase (ISO15) (FACOALI15), EC 6.2.1.3
   ATP + CoA + Fatty acid (Iso-C15:0) <-> AMP + fa3coa,Iso-C15:0 CoA Isopentadecanoyl-CoA + Diphosphate  (cytosol)
   Genes: HMPREF1389_RS09695 or EQW00_RS10915 or HMPREF1389_RS04715

77. fatty-acid--CoA ligase (ISO16) (FACOALI16), EC 6.2.1.3
   ATP + CoA + Fatty acid (iso-C16:0) <-> AMP + fa6coa,Iso-C16:0 CoA Isohexadecanoyl-CoA + Diphosphate  (cytosol)
   Genes: HMPREF1389_RS09695 or EQW00_RS10915 or HMPREF1389_RS04715

78. fatty-acid--CoA ligase (ISO17) (FACOALI17), EC 6.2.1.3
   ATP + CoA + Fatty acid (Iso-C17:0) <-> AMP + fa11coa, Iso-C17:0 CoA Isoheptadecanoyl-CoA + Diphosphate  (cytosol)
   Genes: HMPREF1389_RS04715 or EQW00_RS10915 or HMPREF1389_RS09695

79. 3-hydroxyacyl-CoA dehydrogenase (acetoacetyl-CoA) (HACD1), EC 1.1.1.35
   Acetoacetyl-CoA + H+ + NADH <-> (S)-3-hydroxybutanoyl-CoA(4-) + NAD+  (cytosol)
   Genes: (unknown gene and (HMPREF1389_RS09585 or EQW00_RS03020 or HMPREF1389_RS11485)) or (HMPREF1389_RS11485 or EQW00_RS03020 or HMPREF1389_RS09585)

80. 3-hydroxyacyl-CoA dehydrogenase (3-oxohexanoyl-CoA) (HACD2), EC 1.1.1.35
   3-Oxohexanoyl-CoA + H+ + NADH <-> (S)-3-Hydroxyhexanoyl-CoA + NAD+  (cytosol)
   Genes: ((HMPREF1389_RS09585 or EQW00_RS03020 or HMPREF1389_RS11485) and unknown gene) or (HMPREF1389_RS11485 or HMPREF1389_RS09585 or EQW00_RS03020)

81. 3-hydroxyacyl-CoA dehydrogenase (3-oxooctanoyl-CoA) (HACD3), EC 1.1.1.35
   3-Oxooctanoyl-CoA + H+ + NADH <-> (S)-3-Hydroxyoctanoyl-CoA + NAD+  (cytosol)
   Genes: ((HMPREF1389_RS11485 or HMPREF1389_RS09585 or EQW00_RS03020) and unknown gene) or (HMPREF1389_RS11485 or HMPREF1389_RS09585 or EQW00_RS03020)

82. 3-hydroxyacyl-CoA dehydrogenase (3-oxodecanoyl-CoA) (HACD4), EC 1.1.1.35
   3-Oxodecanoyl-CoA + H+ + NADH <-> (S)-3-Hydroxydecanoyl-CoA + NAD+  (cytosol)
   Genes: (unknown gene and (HMPREF1389_RS11485 or HMPREF1389_RS09585 or EQW00_RS03020)) or (HMPREF1389_RS11485 or HMPREF1389_RS09585 or EQW00_RS03020)

83. 3-hydroxyacyl-CoA dehydrogenase (3-oxododecanoyl-CoA) (HACD5), EC 1.1.1.35
   3-Oxododecanoyl-CoA + H+ + NADH <-> (S)-3-Hydroxydodecanoyl-CoA + NAD+  (cytosol)
   Genes: (unknown gene and (HMPREF1389_RS09585 or EQW00_RS03020 or HMPREF1389_RS11485)) or (EQW00_RS03020 or HMPREF1389_RS09585 or HMPREF1389_RS11485)

84. 3-hydroxyacyl-CoA dehydrogenase (3-oxotetradecanoyl-CoA) (HACD6), EC 1.1.1.35
   3-Oxotetradecanoyl-CoA + H+ + NADH <-> (S)-3-Hydroxytetradecanoyl-CoA + NAD+  (cytosol)
   Genes: (unknown gene and (HMPREF1389_RS11485 or HMPREF1389_RS09585 or EQW00_RS03020)) or (HMPREF1389_RS11485 or EQW00_RS03020 or HMPREF1389_RS09585)

85. 3-hydroxyacyl-CoA dehydrogenase (3-oxohexadecanoyl-CoA) (HACD7), EC 1.1.1.35
   3-oxopalmitoyl-CoA(4-) + H+ + NADH <-> (S)-3-Hydroxyhexadecanoyl-CoA + NAD+  (cytosol)
   Genes: (unknown gene and (EQW00_RS03020 or HMPREF1389_RS09585 or HMPREF1389_RS11485)) or (EQW00_RS03020 or HMPREF1389_RS09585 or HMPREF1389_RS11485)

86. 3-hydroxyacyl-CoA dehydrogenase (2-Methylacetoacetyl-CoA) (HACD9), EC 1.1.1.35
   (2S,3S)-3-hydroxy-2-methylbutanoyl-CoA(4-) + NAD+ <-> 2-methylacetoacetyl-CoA(4-) + H+ + NADH  (cytosol)
   Genes: ((HMPREF1389_RS11485 or EQW00_RS03020 or HMPREF1389_RS09585) and unknown gene) or (HMPREF1389_RS11485 or HMPREF1389_RS09585 or EQW00_RS03020)

87. 3-hydroxyadipyl-CoA dehydrogenase (NADH) (HADPCOADH3), EC 1.1.1.35
   (3S)-3-Hydroxyadipyl-CoA + NAD+ -> H+ + NADH + 3-Oxoadipyl-CoA  (cytosol)
   Genes: (unknown gene and (HMPREF1389_RS09585 or EQW00_RS03020 or HMPREF1389_RS11485)) or (EQW00_RS03020 or HMPREF1389_RS09585 or HMPREF1389_RS11485)

88. beta-ketoacyl-ACP synthase (KAS14), EC 2.3.1.41
   Acetyl-ACP + H+ + Malonyl-[acyl-carrier protein] -> acyl carrier protein + Acetoacetyl-ACP + CO2  (cytosol)
   Genes: HMPREF1389_RS06260 and HMPREF1389_RS06255

89. 3-oxoacyl-[acyl-carrier-protein] reductase (n-C4:0) (3OAR40), EC 1.1.1.100
   Acetoacetyl-ACP + H+ + NADPH <-> (3R)-3-Hydroxyacyl-[acyl-carrier protein] + NADP+  (cytosol)
   Genes: HMPREF1389_RS04625 or HMPREF1389_RS07665

90. 3-hydroxyacyl-[acyl-carrier-protein] dehydratase (n-C4:0) (3HAD40), EC 4.2.1.59
   (3R)-3-Hydroxyacyl-[acyl-carrier protein] -> But-2-enoyl-[acyl-carrier protein] + H2O  (cytosol)

91. enoyl-[acyl-carrier-protein] reductase (NADH) (n-C4:0) (EAR40x), EC 1.3.1.9
   But-2-enoyl-[acyl-carrier protein] + H+ + NADH -> Butyryl-ACP (n-C4:0ACP) + NAD+  (cytosol)
   Genes: HMPREF1389_RS06405

92. 3-oxoacyl-[acyl-carrier-protein] synthase (n-C6:0) (3OAS60), EC 2.3.1.41
   Butyryl-ACP (n-C4:0ACP) + H+ + Malonyl-[acyl-carrier protein] -> 3-Oxohexanoyl-[acyl-carrier protein] + acyl carrier protein + CO2  (cytosol)
   Genes: HMPREF1389_RS06255 and HMPREF1389_RS06260

93. 3-oxoacyl-[acyl-carrier-protein] reductase (n-C6:0) (3OAR60), EC 1.1.1.100
   3-Oxohexanoyl-[acyl-carrier protein] + H+ + NADPH <-> (R)-3-Hydroxyhexanoyl-[acyl-carrier protein] + NADP+  (cytosol)
   Genes: HMPREF1389_RS07665 or HMPREF1389_RS04625

94. 3-hydroxyacyl-[acyl-carrier-protein] dehydratase (n-C6:0) (3HAD60), EC 4.2.1.59
   (R)-3-Hydroxyhexanoyl-[acyl-carrier protein] -> H2O + trans-Hex-2-enoyl-[acyl-carrier protein]  (cytosol)

95. enoyl-[acyl-carrier-protein] reductase (NADH) (n-C6:0) (EAR60x), EC 1.3.1.9
   H+ + NADH + trans-Hex-2-enoyl-[acyl-carrier protein] -> Hexanoyl-ACP (n-C6:0ACP) + NAD+  (cytosol)
   Genes: HMPREF1389_RS06405

96. 3-oxoacyl-[acyl-carrier-protein] synthase (n-C8:0) (3OAS80), EC 2.3.1.41
   H+ + Hexanoyl-ACP (n-C6:0ACP) + Malonyl-[acyl-carrier protein] -> 3-Oxooctanoyl-[acyl-carrier protein] + acyl carrier protein + CO2  (cytosol)
   Genes: HMPREF1389_RS06255 and HMPREF1389_RS06260

97. 3-oxoacyl-[acyl-carrier-protein] reductase (n-C8:0) (3OAR80), EC 1.1.1.100
   3-Oxooctanoyl-[acyl-carrier protein] + H+ + NADPH <-> (R)-3-Hydroxyoctanoyl-[acyl-carrier protein] + NADP+  (cytosol)
   Genes: HMPREF1389_RS07665 or HMPREF1389_RS04625

98. 3-hydroxyacyl-[acyl-carrier-protein] dehydratase (n-C8:0) (3HAD80), EC 4.2.1.59
   (R)-3-Hydroxyoctanoyl-[acyl-carrier protein] -> H2O + trans-Oct-2-enoyl-[acyl-carrier protein]  (cytosol)

99. enoyl-[acyl-carrier-protein] reductase (NADH) (n-C8:0) (EAR80x), EC 1.3.1.9
   H+ + NADH + trans-Oct-2-enoyl-[acyl-carrier protein] -> NAD+ + Octanoyl-ACP (n-C8:0ACP)  (cytosol)
   Genes: HMPREF1389_RS06405

100. 3-oxoacyl-[acyl-carrier-protein] synthase (n-C10:0) (3OAS100), EC 2.3.1.41
   H+ + Malonyl-[acyl-carrier protein] + Octanoyl-ACP (n-C8:0ACP) -> 3-Oxodecanoyl-[acyl-carrier protein] + acyl carrier protein + CO2  (cytosol)
   Genes: HMPREF1389_RS06255 and HMPREF1389_RS06260

101. 3-oxoacyl-[acyl-carrier-protein] reductase (n-C10:0) (3OAR100), EC 1.1.1.100
   3-Oxodecanoyl-[acyl-carrier protein] + H+ + NADPH <-> (R)-3-Hydroxydecanoyl-[acyl-carrier protein] + NADP+  (cytosol)
   Genes: HMPREF1389_RS07665 or HMPREF1389_RS04625

102. 3-hydroxyacyl-[acyl-carrier-protein] dehydratase (n-C10:0) (3HAD100), EC 4.2.1.59
   (R)-3-Hydroxydecanoyl-[acyl-carrier protein] -> H2O + trans-Dec-2-enoyl-[acyl-carrier protein]  (cytosol)

103. enoyl-[acyl-carrier-protein] reductase (NADH) (n-C10:0) (EAR100x), EC 1.3.1.9
   H+ + NADH + trans-Dec-2-enoyl-[acyl-carrier protein] -> Decanoyl-ACP (n-C10:0ACP) + NAD+  (cytosol)
   Genes: HMPREF1389_RS06405

104. 3-oxoacyl-[acyl-carrier-protein] synthase (n-C12:0) (3OAS120), EC 2.3.1.41
   Decanoyl-ACP (n-C10:0ACP) + H+ + Malonyl-[acyl-carrier protein] -> 3-Oxododecanoyl-[acyl-carrier protein] + acyl carrier protein + CO2  (cytosol)
   Genes: HMPREF1389_RS06255 and HMPREF1389_RS06260

105. 3-oxoacyl-[acyl-carrier-protein] reductase (n-C12:0) (3OAR120), EC 1.1.1.100
   3-Oxododecanoyl-[acyl-carrier protein] + H+ + NADPH <-> (R)-3-Hydroxydodecanoyl-[acyl-carrier protein] + NADP+  (cytosol)
   Genes: HMPREF1389_RS04625 or HMPREF1389_RS07665

106. 3-hydroxyacyl-[acyl-carrier-protein] dehydratase (n-C12:0) (3HAD120), EC 4.2.1.59
   (R)-3-Hydroxydodecanoyl-[acyl-carrier protein] -> H2O + trans-Dodec-2-enoyl-[acyl-carrier protein]  (cytosol)

107. enoyl-[acyl-carrier-protein] reductase (NADH) (n-C12:0) (EAR120x), EC 1.3.1.9
   H+ + NADH + trans-Dodec-2-enoyl-[acyl-carrier protein] -> Dodecanoyl-ACP (n-C12:0ACP) + NAD+  (cytosol)
   Genes: HMPREF1389_RS06405

108. 3-oxoacyl-[acyl-carrier-protein] synthase (n-C14:0) (3OAS140), EC 2.3.1.41
   Dodecanoyl-ACP (n-C12:0ACP) + H+ + Malonyl-[acyl-carrier protein] -> 3-Oxotetradecanoyl-[acyl-carrier protein] + acyl carrier protein + CO2  (cytosol)
   Genes: HMPREF1389_RS06260 and HMPREF1389_RS06255

109. 3-oxoacyl-[acyl-carrier-protein] reductase (n-C14:0) (3OAR140), EC 1.1.1.100
   3-Oxotetradecanoyl-[acyl-carrier protein] + H+ + NADPH <-> (R)-3-Hydroxytetradecanoyl-[acyl-carrier protein] + NADP+  (cytosol)
   Genes: HMPREF1389_RS07665 or HMPREF1389_RS04625

110. 3-hydroxyacyl-[acyl-carrier-protein] dehydratase (n-C14:0) (3HAD140), EC 4.2.1.59
   (R)-3-Hydroxytetradecanoyl-[acyl-carrier protein] -> H2O + trans-Tetradec-2-enoyl-[acyl-carrier protein]  (cytosol)

111. enoyl-[acyl-carrier-protein] reductase (NADH) (n-C14:0) (EAR140x), EC 1.3.1.9
   H+ + NADH + trans-Tetradec-2-enoyl-[acyl-carrier protein] -> Myristoyl-ACP (n-C14:0ACP) + NAD+  (cytosol)
   Genes: HMPREF1389_RS06405

112. 3-oxoacyl-[acyl-carrier-protein] synthase (n-C16:0) (3OAS160), EC 2.3.1.41
   H+ + Malonyl-[acyl-carrier protein] + Myristoyl-ACP (n-C14:0ACP) -> 3-Oxohexadecanoyl-[acyl-carrier protein] + acyl carrier protein + CO2  (cytosol)
   Genes: HMPREF1389_RS06260 and HMPREF1389_RS06255

113. 3-oxoacyl-[acyl-carrier-protein] reductase (n-C16:0) (3OAR160), EC 1.1.1.100
   3-Oxohexadecanoyl-[acyl-carrier protein] + H+ + NADPH <-> R-3-hydroxypalmitoyl-[acyl-carrier protein] + NADP+  (cytosol)
   Genes: HMPREF1389_RS04625 or HMPREF1389_RS07665

114. 3-hydroxyacyl-[acyl-carrier-protein] dehydratase (n-C16:0) (3HAD160), EC 4.2.1.59
   R-3-hydroxypalmitoyl-[acyl-carrier protein] -> H2O + trans-Hexadec-2-enoyl-[acyl-carrier protein]  (cytosol)

115. enoyl-[acyl-carrier-protein] reductase (NADH) (n-C16:0) (EAR160x), EC 1.3.1.9
   H+ + NADH + trans-Hexadec-2-enoyl-[acyl-carrier protein] -> NAD+ + Palmitoyl-ACP (n-C16:0ACP)  (cytosol)
   Genes: HMPREF1389_RS06405

116. 3-oxoacyl-[acyl-carrier-protein] synthase (n-C18:0) (3OAS180), EC 2.3.1.41
   H+ + Malonyl-[acyl-carrier protein] + Palmitoyl-ACP (n-C16:0ACP) -> 3-Oxooctadecanoyl-[acyl-carrier protein] + acyl carrier protein + CO2  (cytosol)
   Genes: HMPREF1389_RS06260 and HMPREF1389_RS06255

117. 3-oxoacyl-[acyl-carrier-protein] reductase (n-C18:0) (3OAR180), EC 1.1.1.100
   3-Oxooctadecanoyl-[acyl-carrier protein] + H+ + NADPH <-> (R)-3-Hydroxyoctadecanoyl-[acyl-carrier protein] + NADP+  (cytosol)
   Genes: HMPREF1389_RS04625 or HMPREF1389_RS07665

118. 3-hydroxyacyl-[acyl-carrier-protein] dehydratase (n-C18:0) (3HAD180), EC 4.2.1.59
   (R)-3-Hydroxyoctadecanoyl-[acyl-carrier protein] -> H2O + trans-octadec-2-enoyl-[acyl-carrier protein]  (cytosol)

119. enoyl-[acyl-carrier-protein] reductase (NADH) (n-C18:0) (EAR180x), EC 1.3.1.9
   H+ + NADH + trans-octadec-2-enoyl-[acyl-carrier protein] -> NAD+ + Octadecanoyl-ACP (n-C18:0ACP)  (cytosol)
   Genes: HMPREF1389_RS06405

120. Palmitoyl Coenzyme A Hydrolase (RE0577C)
   arachidyl coenzyme A + H2O <-> arachidate + CoA + H+  (cytosol)
   Genes: WP_001831194.1